MAG1 (Sahak212/metabolic_models): tRNA-uridine 2-thiolation and selenation (bacteria)
Organism: an organism or community that the file does not name
3 reactions and 2 genes.

1. S-adenosyl-L-methionine:tRNA 5-methylaminomethyl-2-thiouridinemethyltransferase (rxn14216_c0), EC 2.1.1.61
   S-Adenosyl-L-methionine + tRNA containing 5-aminomethyl-2-thiouridine → H+ + S-Adenosyl-homocysteine + tRNA containing 5-methylaminomethyl-2-thiouridylate  (cytosol)
   Genes: gnl_Prokka_MAG1_2_2476588_2475365

2. RXN-9787 (rxn25837_c0), EC 2.8.1.7
   L-Cysteine + a [ThiI sulfur-carrier protein]-L-cysteine → L-Alanine + a ThiI persulfide  (cytosol)
   Genes: gnl_Prokka_MAG1_2_2412052_2413215

3. RXN-9788 (rxn25838_c0), EC 2.8.1.7
   2 Reducedferredoxin + a ThiI persulfide + Adenylated-ThiS-Proteins → AMP + 2 Oxidizedferredoxin + a [ThiI sulfur-carrier protein]-L-cysteine + C-terminal Gly-NH-CH(2)-C(O)SH residue  (cytosol)
   Genes: gnl_Prokka_MAG1_2_2412052_2413215